Phosphatidylcholine Biosynthesis PC(15:0/20:0) (SMP0070048, PW071064)

Organism: Mus musculus
Category: Metabolite Pathway / Metabolic

Reactions and transport
1. PS(15:0/20:0) => PE(15:0/20:0) + Carbon dioxide; catalysed by Phosphatidylserine decarboxylase proenzyme, mitochondrial (Pisd)
2. Transport: PE(15:0/20:0) [Endoplasmic Reticulum Membrane] => PE(15:0/20:0) [Mitochondrial membrane]
3. Transport: PE(15:0/20:0) [Mitochondrial Inner Membrane] => PE(15:0/20:0) [Mitochondrial membrane]
4. PE(15:0/20:0) + S-Adenosylmethionine => S-Adenosylhomocysteine + PE-NMe(15:0/20:0); catalysed by Phosphatidylethanolamine N-methyltransferase (Pemt)
5. PE-NMe(15:0/20:0) + S-Adenosylmethionine => S-Adenosylhomocysteine + PE-NMe2(15:0/20:0); catalysed by Phosphatidylethanolamine N-methyltransferase (Pemt); EC 2.1.1.71
6. PE-NMe2(15:0/20:0) + S-Adenosylmethionine => S-Adenosylhomocysteine + PC(15:0/20:0); catalysed by Phosphatidylethanolamine N-methyltransferase (Pemt); EC 2.1.1.71
7. Transport: PC(15:0/20:0) [Endoplasmic Reticulum Membrane] => PC(15:0/20:0) [Mitochondrial membrane]
8. Ethanolamine + Adenosine triphosphate => Adenosine diphosphate + Hydrogen Ion + O-Phosphoethanolamine; catalysed by Choline kinase alpha (Chka); EC 2.7.1.82
9. Cytidine triphosphate + O-Phosphoethanolamine => CDP-Ethanolamine + Pyrophosphate; catalysed by Ethanolamine-phosphate cytidylyltransferase (Pcyt2); EC 2.7.7.14
10. CDP-Ethanolamine + DG(15:0/20:0/0:0) => Cytidine monophosphate + PE(15:0/20:0); catalysed by Choline/ethanolaminephosphotransferase 1 (Cept1)
11. Choline + Adenosine triphosphate => Adenosine diphosphate + Phosphorylcholine; catalysed by Choline kinase alpha (Chka)
12. Cytidine triphosphate + Phosphorylcholine => CDP-Choline + Pyrophosphate; catalysed by Choline-phosphate cytidylyltransferase A (Pcyt1a); EC 2.7.7.15
13. CDP-Choline + DG(15:0/20:0/0:0) => Cytidine monophosphate + PC(15:0/20:0) + Hydrogen Ion; catalysed by Choline/ethanolaminephosphotransferase 1 (Cept1)

Proteins
Choline-phosphate cytidylyltransferase A (Pcyt1a, P49586); Ethanolamine-phosphate cytidylyltransferase (Pcyt2, Q922E4); Choline kinase alpha (Chka, O54804); Choline/ethanolaminephosphotransferase 1 (Cept1, Q8BGS7); Phosphatidylethanolamine N-methyltransferase (Pemt, Q61907); Phosphatidylserine decarboxylase proenzyme, mitochondrial (Pisd, Q8BSF4)

Metabolites
Adenosine diphosphate; Adenosine triphosphate; CDP-Choline; CDP-Ethanolamine; Carbon dioxide; Choline; Cytidine monophosphate; Cytidine triphosphate; DG(15:0/20:0/0:0); Ethanolamine; Hydrogen Ion; O-Phosphoethanolamine; PC(15:0/20:0); PE(15:0/20:0); PE-NMe(15:0/20:0); PE-NMe2(15:0/20:0); PS(15:0/20:0); Phosphorylcholine; Pyrophosphate; S-Adenosylhomocysteine; S-Adenosylmethionine

Summary
Phosphatidylcholines (PC) are a class of phospholipids that incorporate a phosphocholine headgroup into a diacylglycerol backbone. They are the most abundant phospholipid in eukaryotic cell membranes and has both structural and signalling roles. In eukaryotes, there exist two phosphatidylcholine biosynthesis pathways: the Kennedy pathway and the methylation pathway. The Kennedy pathway begins with the direct phosphorylation of free choline into phosphocholine followed by conversion into CDP-choline and subsequently phosphatidylcholine. It is the major synthesis route in animals. The methylation pathway involves the 3 successive methylations of phosphatidylethanolamine to form phosphatidylcholine. The first reaction of the Kennedy pathway involves the cytosol-localized enzyme choline/ethanolamine kinase catalyzing the conversion of choline into phosphocholine. Second, choline-phosphate cytidylyltransferase, localized to the endoplasmic reticulum membrane, catalyzes the conversion of phosphocholine to CDP-choline. Last, choline/ethanolaminephosphotransferase catalyzes phosphatidylcholine biosynthesis from CDP-choline. It requires either magnesium or manganese ions as cofactors. A parallel Kennedy pathway forms phosphatidylethanolamine from ethanolamine - the only difference being a different enzyme, ethanolamine-phosphate cytidylyltransferase, catalyzing the second step. Phosphatidylethanolamine is also synthesized from phosphatidylserine in the mitochondrial membrane by phosphatidylserine decarboxylase. Phosphatidylethanolamine funnels into the methylation pathway in which phosphatidylethanolamine N-methyltransferase (PEMT) then catalyzes three sequential N-methylation steps to convert phosphatidylethanolamine to phosphatidylcholine. PEMT uses S-adenosyl-L-methionine as a methyl donor.

References
PMID 15489334, PMID 21183079, PMID 19468303, PMID 15161093, PMID 12693553